Glyoxylate and dicarboxylate metabolism in Providencia stuartii FDAARGOS 87
Subsystem of AGORA2 Providencia stuartii FDAARGOS 87, a genome-scale metabolic model of Providencia stuartii FDAARGOS 87, version 2.01. It holds 12 reactions and 18 genes.
Reactions are grouped by the subsystem they have in other AGORA2 strains.

1. Formate Dehydrogenase, EC 1.2.1.2
   Formate + Nicotinamide adenine dinucleotide → Carbon dioxide + Nicotinamide adenine dinucleotide - reduced  (cytoplasm)
   Genes: Providencia_stuartii_FDAARGOS_87__.RAST.CDS.3996 or Providencia_stuartii_FDAARGOS_87__.RAST.CDS.3994 or Providencia_stuartii_FDAARGOS_87__.RAST.CDS.3993 or Providencia_stuartii_FDAARGOS_87__.RAST.CDS.4270 or Providencia_stuartii_FDAARGOS_87__.RAST.CDS.2553 or Providencia_stuartii_FDAARGOS_87__.RAST.CDS.2552 or Providencia_stuartii_FDAARGOS_87__.RAST.CDS.2555 or Providencia_stuartii_FDAARGOS_87__.RAST.CDS.2554 or Providencia_stuartii_FDAARGOS_87__.RAST.CDS.3995 or Providencia_stuartii_FDAARGOS_87__.RAST.CDS.2551

2. Glyoxylate synthase, reversible, EC 2.3.3.9
   Coenzyme A + proton + L-malate ⇌ Acetyl-CoA + glyoxylate + Water  (cytoplasm)
   Genes: Providencia_stuartii_FDAARGOS_87__.RAST.CDS.2127

3. Glyoxylate Oxidase
   glyoxylate + Water + Nicotinamide adenine dinucleotide → 2 proton + Nicotinamide adenine dinucleotide - reduced + oxalate(2-)  (cytoplasm)
   Genes: Providencia_stuartii_FDAARGOS_87__.RAST.CDS.152 or Providencia_stuartii_FDAARGOS_87__.RAST.CDS.4219

4. Glycolate dehydrogenase (NAD), EC 1.1.1.26
   glyoxylate + proton + Nicotinamide adenine dinucleotide - reduced → glycolate + Nicotinamide adenine dinucleotide  (cytoplasm)
   Genes: Providencia_stuartii_FDAARGOS_87__.RAST.CDS.154 and Providencia_stuartii_FDAARGOS_87__.RAST.CDS.154

5. Glycolate Dehydrogenase (NADP), EC 1.1.1.79
   glyoxylate + proton + Nicotinamide adenine dinucleotide phosphate - reduced → glycolate + Nicotinamide adenine dinucleotide phosphate  (cytoplasm)
   Genes: Providencia_stuartii_FDAARGOS_87__.RAST.CDS.154 and Providencia_stuartii_FDAARGOS_87__.RAST.CDS.154

6. hydroxypyruvate isomerase, EC 5.3.1.22
   3-hydroxypyruvate ⇌ 2-Hydroxy-3-oxopropanoate  (cytoplasm)
   Genes: Providencia_stuartii_FDAARGOS_87__.RAST.CDS.1987

7. tartronate semialdehyde reductase irreversible
   2-Hydroxy-3-oxopropanoate + proton + Nicotinamide adenine dinucleotide - reduced → D-glycerate + Nicotinamide adenine dinucleotide  (cytoplasm)
   Genes: Providencia_stuartii_FDAARGOS_87__.RAST.CDS.1990

8. (R,R)-tartrate carboxy-lyase (D-glycerate-forming), EC 4.1.1.73
   proton + L-tartrate ⇌ Carbon dioxide + D-glycerate  (cytoplasm)
   Genes: Providencia_stuartii_FDAARGOS_87__.RAST.CDS.1916 and Providencia_stuartii_FDAARGOS_87__.RAST.CDS.1916

9. tartronate semialdehyde reductase, NADP, EC 1.1.1.60
   2-Hydroxy-3-oxopropanoate + proton + Nicotinamide adenine dinucleotide phosphate - reduced ⇌ D-glycerate + Nicotinamide adenine dinucleotide phosphate  (cytoplasm)
   Genes: Providencia_stuartii_FDAARGOS_87__.RAST.CDS.1990

10. Phosphoglycolate Phosphatase, EC 3.1.3.18
   2-phosphonatoglycolate(3-) + Water → glycolate + hydrogenphosphate  (cytoplasm)
   Genes: Providencia_stuartii_FDAARGOS_87__.RAST.CDS.2459

11. tartrate dehydrogenase, EC 1.1.1.93
   Nicotinamide adenine dinucleotide + L-tartrate ⇌ proton + Nicotinamide adenine dinucleotide - reduced + Oxaloglycolate  (cytoplasm)
   Genes: Providencia_stuartii_FDAARGOS_87__.RAST.CDS.1916 and Providencia_stuartii_FDAARGOS_87__.RAST.CDS.1916

12. meso-Tartaric acid:NAD+ oxidoreductase, EC 1.1.1.93
   Nicotinamide adenine dinucleotide + meso-Tartrate ⇌ proton + Nicotinamide adenine dinucleotide - reduced + Oxaloglycolate  (cytoplasm)
   Genes: Providencia_stuartii_FDAARGOS_87__.RAST.CDS.1916 and Providencia_stuartii_FDAARGOS_87__.RAST.CDS.1916